Sulfur metabolism - Chlamydia trachomatis E/11023
KEGG pathway ctg00920
Organism: Chlamydia trachomatis E/11023 (Prokaryotes > Bacteria > Chlamydiota > Chlamydia)
Genes are placed on KEGG's reference pathway by orthology. The organism may not use every step.
Class: Metabolism > Energy metabolism

## Reactions
* Sulfite <=> Hydrogen sulfide. Hydrogen sulfide + 3 NADP+ + 3 H2O <=> Sulfite + 3 NADPH + 3 H+ (R00858, EC 1.8.1.2). Catalysed by sulfite reductase (NADPH) flavoprotein alpha-component: E11023_02270.
* 3'-Phosphoadenylyl sulfate => Adenylyl sulfate. 3'-Phosphoadenylyl sulfate + H2O <=> Adenylyl sulfate + Orthophosphate (R00508, EC 3.1.3.7). Catalysed by 3'(2'), 5'-bisphosphate nucleotidase: E11023_04095.
